860.19 (emmamglass/PATHGENN): Sphingolipid metabolism
Organism: Fusobacterium periodonticum
3 reactions and 4 genes.
The model file names no subsystems; reactions are grouped by the subsystem or pathway that their identifiers have in BiGG, VMH, KEGG or MetaCyc, so a group may be only a fragment of its pathway.
Gene identifiers with a prefix, such as vir:X953_15095, appear to be sequence matches in KEGG and can belong to other species.

reaction | equation | compartment | EC | gene rule | PMID
rxn06798_c: Sulfatide sulfohydrolase | Sulfatide + H2O <-> Cerebroside + Sulfate + H+ | cytosol | 3.1.6.1, 3.1.6.8 | vir:X953_15095 | -
rxn15443_c: Acylneuraminyl hydrolase | 5-acetamido-3,5-dideoxy-D-glycero-beta-D-galacto-non-2-ulopyranosonate + Cerebroside <-> GM4 + H2O | cytosol | 3.2.1.18 | fmo:C4N19_02990 or bhud:A6A11_05640 | -
rxn01088_c: UDPglucose:N-acylsphingosine D-glucosyltransferase | Ceramide + UDP-glucose <-> Glucocerebroside + UDP | cytosol | 2.4.1.80 | fpei:C4N17_12500 | -

Genes: vir:X953_15095, fpei:C4N17_12500, fmo:C4N19_02990, bhud:A6A11_05640